One subsystem of CP032419 (sDiegoMart/coralme), a genome-scale metabolic model of an organism or community that the file does not name: 9 reactions and 12 genes.
The model file names no subsystems; reactions are grouped by the subsystem or pathway that their identifiers have in BiGG, VMH, KEGG or MetaCyc, so a group may be only a fragment of its pathway.

1. Glycolaldehyde dehydrogenase, EC 1.2.1.21, 1.2.1.-
   H2O + NAD+ + Glycolaldehyde → 2 H+ + NADH + Glycolate  (cytosol)
   Genes: G_PA14_11810 [D3880_19650] or G_PA14_11810 [D3880_19650]

2. 2-amino-4-hydroxy-6-hydroxymethyldihydropteridine diphosphokinase, EC 2.7.6.3
   ATP + 2 Amino 4 hydroxy 6 hydroxymethyl 7 8 dihydropteridine → H+ + AMP + 2 Amino 4 hydroxy 6 hydroxymethyl 7 8 dihydropteridine diphosphate  (cytosol)
   Genes: G_PA14_62570 [D3880_04370] or G_PA14_07600 [D3880_02450]

3. Dihydropteroate synthase, EC 2.5.1.15
   4-Aminobenzoate + 2 Amino 4 hydroxy 6 hydroxymethyl 7 8 dihydropteridine diphosphate → Diphosphate + Dihydropteroate  (cytosol)
   Genes: G_PA14_62850 [D3880_04235]

4. Formyltetrahydrofolate deformylase, EC 3.5.1.10
   10-Formyltetrahydrofolate + H2O → H+ + Formate + 5,6,7,8-Tetrahydrofolate  (cytosol)
   Genes: G_PA14_56060 [D3880_17840] or G_PA14_71530 [D3880_12975]

5. Glycine Cleavage System, EC 1.4.4.2, 1.8.1.4, 2.1.2.10
   NAD+ + Glycine + 5,6,7,8-Tetrahydrofolate → Ammonium + NADH + CO2 + 5,10-Methylenetetrahydrofolate  (cytosol)
   Genes: G_PA14_68860 [D3880_21270] and G_PA14_68850 [D3880_21265] and G_PA14_68870 [D3880_21275] and G_PA14_43970 [D3880_13660]

6. 5 10 methylenetetrahydrofolatereductase  NADPH, EC 1.5.1.20
   2 H+ + NADPH + 5,10-Methylenetetrahydrofolate → NADP+ + 5-Methyltetrahydrofolate  (cytosol)
   Genes: G_PA14_05590 [D3880_01605]

7. Methylenetetrahydrofolate dehydrogenase (NADP), EC 1.5.1.5, 3.5.4.9
   NADP+ + 5,10-Methylenetetrahydrofolate ⇌ NADPH + 5,10-Methenyltetrahydrofolate  (cytosol)
   Genes: G_PA14_41350 [D3880_10810]

8. Methenyltetrahydrofolate cyclohydrolase, EC 1.5.1.15, 3.5.4.9, 1.5.1.5
   H2O + 5,10-Methenyltetrahydrofolate ⇌ 10-Formyltetrahydrofolate + H+  (cytosol)
   Genes: G_PA14_41350 [D3880_10810]

9. 5,10-methylenetetrahydrofolate reductase (NADH), EC 1.5.1.20
   2 H+ + NADH + 5,10-Methylenetetrahydrofolate → NAD+ + 5-Methyltetrahydrofolate  (cytosol)
   Genes: G_PA14_05590 [D3880_01605]

Subsystem: Folate Metabolism